Mycolic acid biosynthesis - Lactococcus lactis subsp. lactis Il1403
KEGG pathway lla00074
Organism: Lactococcus lactis subsp. lactis Il1403 (Prokaryotes > Bacteria > Bacilli > Lactococcus)
Derived from the reference map by orthology, which does not show that the pathway is active here.
Class: Metabolism > Lipid metabolism

Reactions:
Malonyl-CoA + Acyl-carrier protein => Malonyl-[acyl-carrier protein]. Malonyl-CoA + Acyl-carrier protein <=> CoA + Malonyl-[acyl-carrier protein] (R01626, EC 2.3.1.39). Catalysed by [acyl-carrier-protein] S-malonyltransferase: fabD (L0184).
Apo-[acyl-carrier protein] => Acyl-carrier protein. CoA + Apo-[acyl-carrier protein] <=> Adenosine 3',5'-bisphosphate + Acyl-carrier protein (R01625, EC 2.7.8.7). Catalysed by holo-[acyl-carrier protein] synthase: acpS (L61355).

Other genes on the map:
acpA (L0183): acyl carrier protein [K02078]
